One subsystem of AGORA2 Staphylococcus aureus A5937, a genome-scale metabolic model of Staphylococcus aureus A5937, version 2.01: 10 reactions and 9 genes.

reaction | equation | compartment | EC | gene rule | PMID
5aizc decarboxylase | 5-amino-1-(5-phospho-D-ribosyl)imidazole-4-carboxylate + H+ -> 5-amino-1-(5-phospho-D-ribosyl)imidazole + CO2 | cytosol | 4.1.1.21 | (SAFG_RS14755 and SAFG_RS14760) or SAFG_RS14755 or SAFG_RS14760 | -
adenosine hydrolase | Adenosine + H2O -> Adenine + D-ribose | cytosol | 3.2.2.8 | SAFG_RS18785 | -
Purine-Nucleoside Phosphorylase (Deoxyadenosine) | 2-deoxyadenosine + phosphate <-> 2-Deoxy-D-ribose 1-phosphate + Adenine | cytosol | 2.4.2.1 | SAFG_RS07280 or SAFG_RS18260 | -
Purine-Nucleoside Phosphorylase (Deoxyguanosine) | Deoxyguanosine + phosphate <-> 2-Deoxy-D-ribose 1-phosphate + Guanine | cytosol | 2.4.2.1, 2.4.2.4 | SAFG_RS07280 or SAFG_RS18260 | -
Purine-Nucleoside Phosphorylase (Deoxyinosine) | Deoxyinosine + phosphate <-> 2-Deoxy-D-ribose 1-phosphate + Hypoxanthine | cytosol | 2.4.2.1, 2.4.2.4 | SAFG_RS07280 or SAFG_RS18260 | -
Purine-Nucleoside Phosphorylase (Inosine) | Inosine + phosphate <-> Hypoxanthine + alpha-D-Ribose 1-phosphate | cytosol | 2.4.2.1, 2.4.2.15 | SAFG_RS18260 or SAFG_RS07280 | -
Purine-Nucleoside Phosphorylase (Guanosine) | Guanosine + phosphate <-> Guanine + alpha-D-Ribose 1-phosphate | cytosol | 2.4.2.1, 2.4.2.15 | SAFG_RS07280 or SAFG_RS18260 | -
5-Nucleotidase (IMP) | H2O + IMP -> Inosine + phosphate | cytosol | 3.1.3.5, 3.1.3.99 | SAFG_RS12085 | -
xanthine phosphoribosyltransferase | 5-Phospho-alpha-D-ribose 1-diphosphate + Xanthine -> Diphosphate + Xanthosine 5-phosphate | cytosol | 2.4.2.22, 2.4.2.8 | 553565.3.2710.peg | -
Xanthine phosphoribosyltransferase, reversible | Diphosphate + Xanthosine 5-phosphate <-> 5-Phospho-alpha-D-ribose 1-diphosphate + Xanthine | cytosol | 2.4.2.22, 2.4.2.8 | SAFG_RS09215 or SAFG_RS19500 | -

Subsystem: Purine catabolism